Lactobacillus plantarum strain RI-510 (Tjmoutinho/Lactobacillus): Vitamin B6 metabolism
Organism: Lactiplantibacillus plantarum
7 reactions and 4 genes.
The model file names no subsystems; reactions are grouped by the subsystem or pathway that their identifiers have in BiGG, VMH, KEGG or MetaCyc, so a group may be only a fragment of its pathway.

reaction | equation | compartment | EC | gene rule | PMID
rxn01331_c: D-erythrose 4-phosphate:NAD+ oxidoreductase | H2O + NAD + D-Erythrose4-phosphate -> NADH + 2 H+ + 4-Phosphoerythronate | cytosol | 1.2.1.72 | 1590_._373_._peg_._978 | -
rxn00124_c: ATP:pyridoxal 5'-phosphotransferase | ATP + Pyridoxal <-> ADP + Pyridoxal phosphate + H+ | cytosol | 2.7.1.35 | 1590_._373_._peg_._1068 | -
rxn03446_c: O-Phospho-4-hydroxy-L-threonine phospho-lyase (adding water) | H2O + 4-(Phosphonooxy)-threonine -> Phosphate + 4-Hydroxy-L-threonine | cytosol | 4.2.3.1 | 1590_._373_._peg_._1523 | -
rxn01396_c: ATP:pyridoxine 5'-phosphotransferase | ATP + Pyridoxol <-> ADP + H+ + Pyridoxine phosphate | cytosol | 2.7.1.-, 2.7.1.35 | 1590_._373_._peg_._1068 | -
rxn01807_c: ATP:pyridoxal 5'-phosphotransferase | ATP + PM <-> ADP + H+ + Pyridoxamine phosphate | cytosol | 2.7.1.35 | 1590_._373_._peg_._1068 | -
rxn03445_c: O-Phospho-4-hydroxy-L-threonine:2-oxoglutarate aminotransferase | 2-Oxoglutarate + 4-(Phosphonooxy)-threonine <-> L-Glutamate + 2-Oxo-3-hydroxy-4-phosphobutanoate | cytosol | 2.6.1.52 | 1590_._373_._peg_._838 | -
rxn05144_c: Pyridoxal 5-phosphate synthase | L-Glutamine + Glyceraldehyde3-phosphate + D-Ribulose5-phosphate -> 3 H2O + Phosphate + Pyridoxal phosphate + L-Glutamate + H+ | cytosol | - | - | -

Genes: 1590_._373_._peg_._978, 1590_._373_._peg_._1068, 1590_._373_._peg_._1523, 1590_._373_._peg_._838